One subsystem of Path2Models BMID000000140505, a genome-scale metabolic model of Escherichia coli (strain B / REL606): 20 reactions and 46 genes.
The model assigns no subsystems; reactions are grouped by the KEGG pathway of their KEGG reaction, so a group may be only a fragment of its pathway. Arrows are two-way because the pipeline did not curate directions.

- D-fructofuranose 1,6-bisphosphate(4-) <-> D-glyceraldehyde 3-phosphate + glycerone phosphate in the intracellular. D-fructose-1,6-bisphosphate D-glyceraldehyde-3-phosphate-lyase (glycerone-phosphate-forming) (EC 4.1.2.13), encoded by ECB_02025 or ECB_02756 or MetaCyc_GCQD_1672_MONOMER or MetaCyc_GCQD_1942_MONOMER or MetaCyc_GCQD_2232_MONOMER or MetaCyc_GCQD_2980_MONOMER. KEGG R01068, R01070.
- H(+) + NADH(2-) + 3-phosphonato-D-glyceroyl phosphate(4-) <-> D-glyceraldehyde 3-phosphate + NAD(+) + phosphate in the intracellular. D-glyceraldehyde-3-phosphate:NAD+ oxidoreductase (phosphorylating) (EC 1.2.1.12, 1.2.1.13, 1.2.1.59), encoded by ECB_01371 or ECB_01748 or MetaCyc_GCQD_1948_MONOMER. KEGG R01061.
- glycerone phosphate <-> D-glyceraldehyde 3-phosphate in the intracellular. D-glyceraldehyde-3-phosphate aldose-ketose-isomerase (EC 5.3.1.1), encoded by ECB_03804 or MetaCyc_GCQD_4053_MONOMER. KEGG R01015.
- sedoheptulose 7-phosphate(2-) + D-glyceraldehyde 3-phosphate <-> D-xylulose 5-phosphate(2-) + D-ribose 5-phosphate in the intracellular. Sedoheptulose-7-phosphate:D-glyceraldehyde-3-phosphate glycolaldehyde transferase (EC 2.2.1.1), encoded by ECB_02356 or ECB_02765 or MetaCyc_GCQD_2570_MONOMER or MetaCyc_GCQD_2989_MONOMER. KEGG R01641.
- D-ribulose 5-phosphate(2-) <-> D-ribose 5-phosphate in the intracellular. D-ribose-5-phosphate aldose-ketose-isomerase (EC 5.3.1.20, 5.3.1.6), encoded by ECB_02745 or ECB_03962 or MetaCyc_GCQD_2969_MONOMER or MetaCyc_GCQD_4223_MONOMER. KEGG R01056.
- D-xylulose 5-phosphate(2-) <-> D-ribulose 5-phosphate(2-) in the intracellular. D-Ribulose-5-phosphate 3-epimerase (EC 5.1.3.1), encoded by ECB_03238 or MetaCyc_GCQD_3472_MONOMER. KEGG R01529.
- H(+) + D-ribulose 1,5-bisphosphate(4-) + ADP <-> D-ribulose 5-phosphate(2-) + ATP in the intracellular. ATP:D-ribulose-5-phosphate 1-phosphotransferase (EC 2.7.1.19), encoded by ECB_03206. KEGG R01523.
- D-xylulose 5-phosphate(2-) + D-erythrose 4-phosphate(2-) <-> D-glyceraldehyde 3-phosphate + beta-D-fructofuranose 6-phosphate(2-) in the intracellular. D-Fructose 6-phosphate:D-glyceraldehyde-3-phosphate glycolaldehyde transferase (EC 2.2.1.1), encoded by ECB_02356 or ECB_02765 or MetaCyc_GCQD_2570_MONOMER or MetaCyc_GCQD_2989_MONOMER. KEGG R01067, R01830.
- H(+) + 3-phosphonato-D-glyceroyl phosphate(4-) + NADPH <-> NADP(+) + D-glyceraldehyde 3-phosphate + phosphate in the intracellular. D-glyceraldehyde-3-phosphate:NADP+ oxidoreductase (phosphorylating) (EC 1.2.1.13, 1.2.1.59), encoded by ECB_01371 or ECB_01748. KEGG R01063.
- CO(2) + pyruvate + NADPH <-> NADP(+) + (S)-malate in the intracellular. (S)-Malate:NADP+ oxidoreductase(oxaloacetate-decarboxylating) (EC 1.1.1.38, 1.1.1.39, 1.1.1.40, 4.1.1.3), encoded by ECB_02354 or MetaCyc_GCQD_2568_MONOMER. KEGG R00216.
- H(+) + NADH(2-) + oxaloacetate <-> NAD(+) + (S)-malate in the intracellular. (S)-malate:NAD+ oxidoreductase (EC 1.1.1.299, 1.1.1.37, 1.1.1.38), encoded by ECB_03096 or MetaCyc_GCQD_3324_MONOMER. KEGG R00342.
- NAD(+) + (S)-malate <-> NADH(2-) + CO(2) + pyruvate in the intracellular. (S)-malate:NAD+ oxidoreductase (decarboxylating) (EC 1.1.1.38, 1.1.1.39, 1.1.1.40, 4.1.1.3), encoded by ECB_01437 or ECB_02354 or MetaCyc_GCQD_1637_MONOMER. KEGG R00214.
- CO(2) + ADP + phosphoenolpyruvate <-> ATP + oxaloacetate in the intracellular. ATP:oxaloacetate carboxy-lyase (transphosphorylating;phosphoenolpyruvate-forming) (EC 4.1.1.49), encoded by ECB_03255 or ECB_03841 or MetaCyc_GCQD_3489_MONOMER. KEGG R00341.
- oxaloacetate + L-glutamate <-> 2-oxoglutarate + L-aspartate(1-) in the intracellular. L-Aspartate:2-oxoglutarate aminotransferase (EC 2.6.1.1), encoded by ECB_00932 or ECB_02215 or MetaCyc_GCQD_1131_MONOMER. KEGG R00355.
- pyruvate + L-glutamate <-> 2-oxoglutarate + L-alanine zwitterion in the intracellular. L-Alanine:2-oxoglutarate aminotransferase (EC 2.6.1.2), encoded by ECB_02215 or ECB_00932 or MetaCyc_GCQD_2497_MONOMER or MetaCyc_GCQD_2423_MONOMER. KEGG R00258.
- H(+) + oxaloacetate + phosphate <-> CO(2) + H2O + phosphoenolpyruvate in the intracellular. phosphate:oxaloacetate carboxy-lyase (adding phosphate;phosphoenolpyruvate-forming) (EC 4.1.1.31), encoded by ECB_03841 or ECB_03255. KEGG R00345.
- H(+) + oxaloacetate + NADPH <-> NADP(+) + (S)-malate in the intracellular. (S)-malate:NADP+ oxidoreductase (EC 1.1.1.299, 1.1.1.82), encoded by ECB_03096. KEGG R00343.
- H2O + D-fructofuranose 1,6-bisphosphate(4-) <-> beta-D-fructofuranose 6-phosphate(2-) + phosphate in the intracellular. D-Fructose-1,6-bisphosphate 1-phosphohydrolase (EC 3.1.3.11), encoded by ECB_03810 or ECB_04100 or ECB_01692 or ECB_03801 or MetaCyc_GCQD_917_MONOMER or MetaCyc_GCQD_2985_MONOMER or MetaCyc_GCQD_4059_MONOMER or MetaCyc_GCQD_4363_MONOMER. KEGG R00762, R04780.
- D-erythrose 4-phosphate(2-) + glycerone phosphate <-> sedoheptulose 1,7-bisphosphate(4-) in the intracellular. Sedoheptulose 1,7-bisphosphate D-glyceraldehyde-3-phosphate-lyase (EC 4.1.2.-, 4.1.2.13), encoded by ECB_02025 or ECB_02756 or MetaCyc_GCQD_2980_MONOMER. KEGG R01829.
- 3-phosphonato-D-glyceroyl phosphate(4-) + ADP <-> 3-phospho-D-glycerate + ATP in the intracellular. ATP:3-phospho-D-glycerate 1-phosphotransferase (EC 2.7.2.3), encoded by ECB_02757 or MetaCyc_GCQD_2981_MONOMER. KEGG R01512.

Subsystem: Carbon fixation in photosynthetic organisms